One subsystem of Gut microbiome atlas model msp_0014, a genome-scale metabolic model of Eisenbergiella tayi (metagenomic species pangenome msp_0014): 27 reactions.
The model file names no subsystems; reactions are grouped by the subsystem or pathway that their identifiers have in BiGG, VMH, KEGG or MetaCyc, so a group may be only a fragment of its pathway.

- H2O + NADP + 2,5-Dioxopentanoate => NADPH + 2-Oxoglutarate + 2 H+ in the cytosol. 2,5-dioxopentanoate:NADP+ 5-oxidoreductase (EC 1.2.1.26), no gene assigned.
- H2O + 2 NAD + UDP-glucose => 2 NADH + 3 H+ + UDPglucuronate in the cytosol. UDPglucose:NAD+ oxidoreductase (EC 1.1.1.22), no gene assigned.
- NADP + Xylose <=> NADPH + H+ + D-Xylonolactone in the cytosol. D-xylose:NADP+ 1-oxidoreductase (EC 1.1.1.179), no gene assigned.
- D-Altronate => H2O + 2-keto-3-deoxygluconate in the cytosol. D-Altronate hydro-lyase (EC 4.2.1.7), no gene assigned.
- ATP + D-Lyxulose => ADP + D-Xylulose5-phosphate in the cytosol. ATP:D-xylulose 5-phosphotransferase (EC 2.7.1.17), no gene assigned.
- L-ribulose-5-phosphate <=> D-Xylulose5-phosphate in the cytosol. L-ribulose-5-phosphate 4-epimerase (EC 5.1.3.4), no gene assigned.
- NADH + H+ + L-Arabinose => NAD + L-Lyxitol in the cytosol. L-Arabitol:NAD+ 1-oxidoreductase (EC 1.1.1.21), no gene assigned.
- NADPH + H+ + L-Arabinose => NADP + L-Lyxitol in the cytosol. L-Arabitol:NADP+ 1-oxidoreductase (EC 1.1.1.21), no gene assigned.
- L-Arabinose <=> L-Ribulose in the cytosol. L-Arabinose ketol-isomerase (EC 5.3.1.4), no gene assigned.
- ATP + L-Ribulose => ADP + L-ribulose-5-phosphate in the cytosol. ATP:L-ribulose 5-phosphotransferase (EC 2.7.1.16), no gene assigned.
- NADH + H+ + D-Lyxulose => NAD + Xylitol in the cytosol. Xylitol:NAD+ 2-oxidoreductase (D-xylulose-forming) (EC 1.1.1.9), no gene assigned.
- D-Lyxulose <=> D-Lyxose in the cytosol. D-Lyxose ketol-isomerase (EC 5.3.1.15), no gene assigned.
- ATP + L-Lyxulose <=> ADP + L-Xylulose 1-phosphate in the cytosol. ATP:L-rhamnulose 1-phosphotransferase (EC 2.7.1.5), no gene assigned.
- L-Xylulose 1-phosphate => Glycerone-phosphate + Glycolaldehyde in the cytosol. L-Xylulose 1-phosphate lactaldehyde-lyase (EC 4.1.2.19), no gene assigned.
- NAD + D-Mannonate <=> NADH + H+ + D-Fructuronate in the cytosol. D-Mannonate:NAD+ 5-oxidoreductase (EC 1.1.1.57), no gene assigned.
- Glucuronate <=> D-Fructuronate in the cytosol. D-Glucuronate ketol-isomerase (EC 5.3.1.12), no gene assigned.
- NAD + D-Altronate <=> NADH + H+ + D-Tagaturonate in the cytosol. D-Altronate:NAD+ 3-oxidoreductase (EC 1.1.1.58), no gene assigned.
- D-Galacturonate <=> D-Tagaturonate in the cytosol. D-Galacturonate ketol-isomerase (EC 5.3.1.12), no gene assigned.
- 4-(4-Deoxy-alpha-D-gluc-4-enuronosyl)-D-galacturonate => 2 5-Dehydro-4-deoxy-D-glucuronate in the cytosol. 4-(4-Deoxy-alpha-D-gluc-4-enuronosyl)-D-galacturonate lyase (EC 4.2.2.6), no gene assigned.
- 5-Dehydro-4-deoxy-D-glucuronate <=> 2,5-Diketo-3-deoxy-D-gluconate in the cytosol. 5-Dehydro-4-deoxy-D-glucuronate ketol-isomerase (EC 5.3.1.17), no gene assigned.
- NADH + H+ + 2,5-Diketo-3-deoxy-D-gluconate => NAD + 2-keto-3-deoxygluconate in the cytosol. 2-Dehydro-3-deoxy-D-gluconate:NAD+ 5-oxidoreductase (EC 1.1.1.125, 1.1.1.127), no gene assigned.
- D-Mannonate => H2O + 2-keto-3-deoxygluconate in the cytosol. D-mannonate hydro-lyase (EC 4.2.1.8), no gene assigned.
- NADPH + H+ + D-Lyxulose => NADP + D-Lyxitol in the cytosol. D-arabinitol:NADP+ oxidoreductase (EC 1.1.1.287), no gene assigned.
- NADP + D-Lyxitol <=> NADPH + H+ + D-Ribulose in the cytosol. D-arabinitol:NADP+ oxidoreductase (EC 1.1.1.287), no gene assigned.
- ATP + D-Ribulose => ADP + D-Ribulose5-phosphate in the cytosol. ATP:D-ribulose 5-phosphotransferase (EC 2.7.1.16, 2.7.1.47), no gene assigned.
- H2O + Digalacturonate => 2 D-Galacturonate in the cytosol. rxn05122 (EC 3.2.1.67), no gene assigned.
- H2O + Glucuronide => Alcohol + Glucuronate in the cytosol. beta-D-Glucuronoside glucuronosohydrolase (EC 3.2.1.31), no gene assigned.

Subsystem: Pentose and glucuronate interconversions